Cellular response to anaerobic conditions in Saccharomyces cerevisiae S288C
Subsystem of tarmod (hongzhonglu/AlphaGEM), a genome-scale metabolic model of Saccharomyces cerevisiae S288C. It holds 3 reactions and 1 gene.

1. soluble fumarate reductase (r_0455), EC 1.3.1.6
   FADH2 + fumarate ⇌ FAD + H+ + succinate  (cytosol)
   Genes: Q59T35
   Evidence: PMID 22672422
   KEGG R00408; MetaNetX MNXR99636
   Note: model.S(601,351) curated (PR #222)

2. fumarate reductase (FMN) (r_1000), EC 1.3.1.6
   FMNH2 + fumarate ⇌ FMN + H+ + succinate  (cytosol)
   Genes: Q59T35
   Evidence: PMID 22672422, 12393208
   KEGG R00408; MetaNetX MNXR129857
   Note: MetaNetX ID curated (PR #220) | alternative MetaNetX ID MNXR99636 (PR #220) | model.S(601,767) curated (PR #222)

3. succinate:NAD+ oxidoreductase (r_4264), EC 1.3.1.6
   fumarate + H+ + NADH → NAD + succinate  (mitochondrion)
   Genes: Q59T35
   KEGG R00402; MetaNetX MNXR106516
   Note: added after new annotation (PR #142) | rxnDirection curated (PR #227)